# Cardiolipin Biosynthesis CL(22:5(7Z,10Z,13Z,16Z,19Z)/18:0/22:6(4Z,7Z,10Z,13Z,16Z,19Z)/22:5(7Z,10Z,13Z,16Z,19Z)) (SMP0095546, PW096567)

Organism: Rattus norvegicus
Category: Metabolic

## Summary
Cardiolipin (CL) is an important component of the inner mitochondrial membrane where it constitutes about 20% of the total lipid composition. It is essential for the optimal function of numerous enzymes that are involved in mitochondrial energy metabolism (Wikipedia). Cardiolipin biosynthesis occurs mainly in the mitochondria, but there also exists an alternative synthesis route for CDP-diacylglycerol that takes place in the endoplasmic reticulum. This second route may supplement this pathway. All membrane-localized enzymes are coloured dark green in the image. First, dihydroxyacetone phosphate (or glycerone phosphate) from glycolysis is used by the cytosolic enzyme glycerol-3-phosphate dehydrogenase [NAD(+)] to synthesize sn-glycerol 3-phosphate. Second, the mitochondrial outer membrane enzyme glycerol-3-phosphate acyltransferase esterifies an acyl-group to the sn-1 position of sn-glycerol 3-phosphate to form 1-acyl-sn-glycerol 3-phosphate (lysophosphatidic acid or LPA). Third, the enzyme 1-acyl-sn-glycerol-3-phosphate acyltransferase converts LPA into phosphatidic acid (PA or 1,2-diacyl-sn-glycerol 3-phosphate) by esterifying an acyl-group to the sn-2 position of the glycerol backbone. PA is then transferred to the inner mitochondrial membrane to continue cardiolipin synthesis. Fourth, magnesium-dependent phosphatidate cytidylyltransferase catalyzes the conversion of PA into CDP-diacylglycerol. Fifth, CDP-diacylglycerol--glycerol-3-phosphate 3-phosphatidyltransferase synthesizes phosphatidylglycerophosphate (PGP). Sixth, phosphatidylglycerophosphatase and protein-tyrosine phosphatase dephosphorylates PGP to form phosphatidylglycerol (PG). Last, cardiolipin synthase catalyzes the synthesis of cardiolipin by transferring a phosphatidyl group from a second CDP-diacylglycerol to PG. It requires a divalent metal cation cofactor.

## Steps
1. NADH + Dihydroxyacetone phosphate + Hydrogen Ion => NAD + Glycerol 3-phosphate; enzyme: Glycerol-3-phosphate dehydrogenase [NAD(+)], cytoplasmic (Gpd1l)
2. Clupanodonoyl-CoA + Glycerol 3-phosphate => Coenzyme A + LPA(22:5(7Z,10Z,13Z,16Z,19Z)/0:0); enzyme: Glycerol-3-phosphate acyltransferase 2, mitochondrial (Gpat2)
3. Stearoyl-CoA + LPA(22:5(7Z,10Z,13Z,16Z,19Z)/0:0) => Coenzyme A + PA(22:5(7Z,10Z,13Z,16Z,19Z)/18:0); enzyme: 1-acylglycerol-3-phosphate O-acyltransferase 1
4. Transport: PA(22:5(7Z,10Z,13Z,16Z,19Z)/18:0) [Mitochondrial Outer Membrane] => PA(22:5(7Z,10Z,13Z,16Z,19Z)/18:0) [Mitochondrial Inner Membrane]
5. Cytidine triphosphate + PA(22:5(7Z,10Z,13Z,16Z,19Z)/18:0) => CDP-DG(22:5(7Z,10Z,13Z,16Z,19Z)/18:0) + Pyrophosphate; enzyme: Phosphatidate cytidylyltransferase (Cds2); EC 2.7.7.41
6. CDP-DG(22:5(7Z,10Z,13Z,16Z,19Z)/18:0) + Glycerol 3-phosphate => PGP(22:5(7Z,10Z,13Z,16Z,19Z)/18:0) + Cytidine monophosphate; enzyme: CDP-diacylglycerol--glycerol-3-phosphate 3-phosphatidyltransferase (Pgs1); EC 2.7.8.5
7. PGP(22:5(7Z,10Z,13Z,16Z,19Z)/18:0) + Water => PG(22:5(7Z,10Z,13Z,16Z,19Z)/18:0) + Phosphate; enzyme: Phosphatidylglycerophosphatase and protein-tyrosine phosphatase 1 (Ptpmt1)
8. PG(22:5(7Z,10Z,13Z,16Z,19Z)/18:0) + CDP-DG(22:6(4Z,7Z,10Z,13Z,16Z,19Z)/22:5(7Z,10Z,13Z,16Z,19Z)) => Cytidine monophosphate + CL(22:5(7Z,10Z,13Z,16Z,19Z)/18:0/22:6(4Z,7Z,10Z,13Z,16Z,19Z)/22:5(7Z,10Z,13Z,16Z,19Z)); enzyme: Cardiolipin synthase (CMP-forming) (Crls1)

## Linked pathways
Glycolysis via Dihydroxyacetone phosphate

## Proteins
Phosphatidate cytidylyltransferase (Cds2, G3V8W2); Phosphatidylglycerophosphatase and protein-tyrosine phosphatase 1 (Ptpmt1, G3V7B6); CDP-diacylglycerol--glycerol-3-phosphate 3-phosphatidyltransferase (Pgs1, D4A5W8); Cardiolipin synthase (CMP-forming) (Crls1, Q5U2V5); Glycerol-3-phosphate dehydrogenase [NAD(+)] (Gpd1l, D3ZAP9); Glycerol-3-phosphate acyltransferase 2, mitochondrial (Gpat2, D3ZI76); 1-acylglycerol-3-phosphate O-acyltransferase 1

## Metabolites
CDP-DG(22:5(7Z,10Z,13Z,16Z,19Z)/18:0); CDP-DG(22:6(4Z,7Z,10Z,13Z,16Z,19Z)/22:5(7Z,10Z,13Z,16Z,19Z)); CL(22:5(7Z,10Z,13Z,16Z,19Z)/18:0/22:6(4Z,7Z,10Z,13Z,16Z,19Z)/22:5(7Z,10Z,13Z,16Z,19Z)); Clupanodonoyl-CoA; Coenzyme A; Cytidine monophosphate; Cytidine triphosphate; Dihydroxyacetone phosphate; Glycerol 3-phosphate; Hydrogen Ion; LPA(22:5(7Z,10Z,13Z,16Z,19Z)/0:0); NAD; NADH; PA(22:5(7Z,10Z,13Z,16Z,19Z)/18:0); PG(22:5(7Z,10Z,13Z,16Z,19Z)/18:0); PGP(22:5(7Z,10Z,13Z,16Z,19Z)/18:0); Phosphate; Pyrophosphate; Stearoyl-CoA; Water